Pathway: Degradation of aromatic compounds - Enterococcus innesii
KEGG pathway eie01220
Organism: Enterococcus innesii (Prokaryotes > Bacteria > Bacilli > Enterococcus)
The steps and any description are KEGG's general ones. This genome's genes are matched to them by orthology.
Class: Pathway map

Reactions
* Catechol => 2-Hydroxymuconate semialdehyde. Catechol + Oxygen <=> 2-Hydroxymuconate semialdehyde (R00816, EC 1.13.11.2). Catalysed by catechol 2,3-dioxygenase: ENLAB_22330, ENLAB_30950.
* 2-Hydroxymuconate <=> gamma-Oxalocrotonate (R03966, EC 5.3.2.6). Catalysed by 4-oxalocrotonate tautomerase: xynH (ENLAB_02930).
* Acetaldehyde => Acetyl-CoA. Acetaldehyde + CoA + NAD+ <=> Acetyl-CoA + NADH + H+ (R00228, EC 1.2.1.10). Catalysed by acetaldehyde dehydrogenase / alcohol dehydrogenase: adhE (ENLAB_23200).
* 4-Methylcatechol => 2-Hydroxy-5-methyl-cis,cis-muconic semialdehyde. 4-Methylcatechol + Oxygen <=> 2-Hydroxy-5-methyl-cis,cis-muconic semialdehyde (R05295, EC 1.13.11.2). Catalysed by catechol 2,3-dioxygenase: ENLAB_22330, ENLAB_30950.
* 2-Hydroxy-5-methyl-cis,cis-muconate <=> 2-Oxo-5-methyl-cis-muconate (R05389, EC 5.3.2.6). Catalysed by 4-oxalocrotonate tautomerase: xynH.
* 2-Carboxy-2,5-dihydro-5-oxofuran-2-acetate => 2-Oxo-2,3-dihydrofuran-5-acetate. 2-Carboxy-2,5-dihydro-5-oxofuran-2-acetate <=> 2-Oxo-2,3-dihydrofuran-5-acetate + CO2 (R03470, EC 4.1.1.44). Catalysed by 4-carboxymuconolactone decarboxylase: pcaC (ENLAB_01730).
* 2,3-Dihydroxytoluene => 2-Hydroxy-6-keto-2,4-heptadienoate. 2,3-Dihydroxytoluene + Oxygen <=> 2-Hydroxy-6-keto-2,4-heptadienoate (R04089, EC 1.13.11.2). Catalysed by catechol 2,3-dioxygenase: ENLAB_22330, ENLAB_30950.
* 3-Vinylcatechol => 2-Hydroxy-6-oxoocta-2,4,7-trienoate. 3-Vinylcatechol + Oxygen <=> 2-Hydroxy-6-oxoocta-2,4,7-trienoate (R05404, EC 1.13.11.2). Catalysed by catechol 2,3-dioxygenase: ENLAB_22330, ENLAB_30950.
* 1-Hydroxymethylnaphthalene => 1-Naphthaldehyde. 1-Hydroxymethylnaphthalene + NAD+ <=> 1-Naphthaldehyde + NADH + H+ (R06917, EC 1.1.1.1). Catalysed by S-(hydroxymethyl)glutathione dehydrogenase / alcohol dehydrogenase: ENLAB_07320; acetaldehyde dehydrogenase / alcohol dehydrogenase: adhE; alcohol dehydrogenase, propanol-preferring: adhP (ENLAB_27160).
* (2-Naphthyl)methanol => 2-Naphthaldehyde. (2-Naphthyl)methanol + NAD+ <=> 2-Naphthaldehyde + NADH + H+ (R06927, EC 1.1.1.1). Catalysed by S-(hydroxymethyl)glutathione dehydrogenase / alcohol dehydrogenase: ENLAB_07320; acetaldehyde dehydrogenase / alcohol dehydrogenase: adhE; alcohol dehydrogenase, propanol-preferring: adhP.
